One subsystem of 2702.335 (emmamglass/bacterialvaginosis_interactions), a genome-scale metabolic model of Gardnerella vaginalis: 4 reactions and 3 genes.
The model file names no subsystems; reactions are grouped by the subsystem or pathway that their identifiers have in BiGG, VMH, KEGG or MetaCyc, so a group may be only a fragment of its pathway.
The model names genes by KEGG entries, such as gva:HMPREF0424_1199. These are probably homologs, not this organism's own genes.

reaction | equation | compartment | EC | gene rule | PMID
Propionyl-Coa Carboxylase | Propionyl-CoA + ATP + H2CO3 -> D-methylmalonyl-CoA + ADP + Phosphate + H+ | cytosol | 6.4.1.3 | gva:HMPREF0424_1199 or gvh:HMPREF9231_0304 | -
Valine Transaminase | 2-Oxoglutarate + L-Valine <-> L-Glutamate + 3-Methyl-2-oxobutanoate | cytosol | 2.6.1.42, 2.6.1.6 | gva:HMPREF0424_0858 | -
Isoleucine Transaminase | L-Isoleucine + 2-Oxoglutarate <-> 3MOP + L-Glutamate | cytosol | 2.6.1.42 | gva:HMPREF0424_0858 | -
BRANCHED-CHAINAMINOTRANSFERLEU-RXN | L-Leucine + 2-Oxoglutarate <-> 4MOP + L-Glutamate | cytosol | 2.6.1.42, 2.6.1.6, 2.6.1.67 | gva:HMPREF0424_0858 | -

Genes: gva:HMPREF0424_1199, gvh:HMPREF9231_0304, gva:HMPREF0424_0858

Subsystem: Valine, leucine and isoleucine degradation